# Ubiquinone and other terpenoid-quinone biosynthesis - Variovorax sp. EBFNA2
KEGG pathway vae00130
Organism: Variovorax sp. EBFNA2 (Prokaryotes > Bacteria > Betaproteobacteria > Variovorax)
Genes are placed on KEGG's reference pathway by orthology. The organism may not use every step.
Only part of this genome's gene assignments is listed here.
Class: Metabolism > Metabolism of cofactors and vitamins

[Reactions]
* 4-Hydroxybenzoate + all-trans-Polyprenyl diphosphate => 4-Hydroxy-3-polyprenylbenzoate. all-trans-Polyprenyl diphosphate + 4-Hydroxybenzoate <=> 4-Hydroxy-3-polyprenylbenzoate + Diphosphate (R05000, EC 2.5.1.39). Catalysed by 4-hydroxybenzoate polyprenyltransferase: ubiA (RZE79_29075).
* 2-Polyprenyl-6-hydroxyphenol => 2-Polyprenyl-6-methoxyphenol. 2-Polyprenyl-6-hydroxyphenol + S-Adenosyl-L-methionine <=> 2-Polyprenyl-6-methoxyphenol + S-Adenosyl-L-homocysteine (R08769, EC 2.1.1.222). Catalysed by 2-polyprenyl-6-hydroxyphenyl methylase / 3-demethylubiquinone-9 3-methyltransferase: ubiG (RZE79_09255).
* 3-Demethylubiquinol => Ubiquinol. S-Adenosyl-L-methionine + 3-Demethylubiquinol <=> S-Adenosyl-L-homocysteine + Ubiquinol (R12657, EC 2.1.1.64). Catalysed by 2-polyprenyl-6-hydroxyphenyl methylase / 3-demethylubiquinone-9 3-methyltransferase: ubiG.
* 4-Hydroxybenzoyl-CoA => 4-Hydroxybenzoate. 4-Hydroxybenzoyl-CoA + H2O <=> 4-Hydroxybenzoate + CoA (R01301, EC 3.1.2.23). Catalysed by 4-hydroxybenzoyl-CoA thioesterase: RZE79_23160.
